One subsystem of model_lp7 (SystemsBioinformatics/pub-data), a genome-scale metabolic model of Lactiplantibacillus plantarum WCFS1: 9 reactions and 3 genes.

1. R07406 (2-Amino-3-oxo-4-phosphonooxybutyrate<=>3-Amino-2-oxopropylphosphate+CO2)
   2-Amino-3-oxo-4-phosphonooxybutyrate ⇌ 3-Amino-2-oxopropyl phosphate + CO2  (C 00001)

2. R05085 (O-Phospho-4-hydroxy-L-threonine+2-Oxoglutarate<=>2-Oxo-3-hydroxy-4-phosphobutanoate+L-Glutamate)
   O-Phospho-4-hydroxy-L-threonine + 2-Oxoglutarate ⇌ 2-Oxo-3-hydroxy-4-phosphobutanoate + L-Glutamate  (C 00001)
   Genes: lp_0204

3. R01909 (ATP+Pyridoxine<=>ADP+Pyridoxinephosphate)
   ATP + Pyridoxine ⇌ Pyridoxine phosphate + ADP  (C 00001)
   Genes: lp_0863

4. R00278 (Pyridoxinephosphate+Oxygen<=>Hydrogenperoxide+Pyridoxalphosphate)
   Pyridoxine phosphate + Oxygen ⇌ Hydrogen peroxide + Pyridoxal phosphate  (C 00001)
   Genes: lp_3490

5. R00277 (Pyridoxaminephosphate+H2O+Oxygen<=>Pyridoxalphosphate+Ammonia+Hydrogenperoxide)
   Pyridoxamine phosphate + H2O + Oxygen ⇌ Hydrogen peroxide + Pyridoxal phosphate + Ammonia  (C 00001)
   Genes: lp_3490

6. R00174 (ATP+Pyridoxal<=>ADP+Pyridoxalphosphate)
   Pyridoxal + ATP ⇌ Pyridoxal phosphate + ADP  (C 00001)
   Genes: lp_0863

7. R02493 (ATP+Pyridoxamine<=>ADP+Pyridoxaminephosphate)
   Pyridoxamine + ATP ⇌ Pyridoxamine phosphate + ADP  (C 00001)
   Genes: lp_0863

8. R01710 (Pyridoxamine+H2O+Oxygen<=>Pyridoxal+Ammonia+Hydrogenperoxide)
   Pyridoxamine + H2O + Oxygen ⇌ Pyridoxal + Hydrogen peroxide + Ammonia  (C 00001)
   Genes: lp_3490

9. R01711 (Pyridoxine+Oxygen<=>Pyridoxal+Hydrogenperoxide)
   Oxygen + Pyridoxine ⇌ Pyridoxal + Hydrogen peroxide  (C 00001)
   Genes: lp_3490

Subsystem: Vitamin B6 metabolism